One subsystem of CD196HemeSink (qBioTurin/EpiCell_CDifficile), a genome-scale metabolic model of Clostridioides difficile CD196: 11 reactions and 16 genes.

1. 4-amino-5-hydroxymethyl-2-methylpyrimidine synthetase
   H2O + 5-amino-1-(5-phospho-D-ribosyl)imidazole => phosphate + 0.5 O2 + 4-Amino-5-hydroxymethyl-2-methylpyrimidine + glycolaldehyde  (cytosol)
   Genes: 645462.11.peg.61

2. hydroxymethylpyrimidine kinase (ATP), EC 2.7.1.49
   ATP + 4-Amino-5-hydroxymethyl-2-methylpyrimidine => H+ + ADP + 4-Amino-2-methyl-5-phosphomethylpyrimidine  (cytosol)
   Genes: 645462.11.peg.1597

3. phosphomethylpyrimidine kinase, EC 2.7.4.7
   ATP + 4-Amino-2-methyl-5-phosphomethylpyrimidine => ADP + 2-Methyl-4-amino-5-hydroxymethylpyrimidine diphosphate  (cytosol)
   Genes: 645462.11.peg.1597

4. thiamine-phosphate diphosphorylase, EC 2.5.1.3
   H+ + 4-Methyl-5-(2-phosphoethyl)-thiazole + 2-Methyl-4-amino-5-hydroxymethylpyrimidine diphosphate => Diphosphate + Thiamin monophosphate  (cytosol)
   Genes: 645462.11.peg.1614 or 645462.11.peg.1727

5. thiamine-phosphate kinase, EC 2.7.4.16
   ATP + Thiamin monophosphate => ADP + Thiamine diphosphate  (cytosol)

6. 4-amino-2-methyl-5-phosphomethylpyrimidine synthetase
   NAD+ + H2O + 5-amino-1-(5-phospho-D-ribosyl)imidazole => 3 H+ + NADH + 4-Amino-2-methyl-5-phosphomethylpyrimidine + 2 Formate  (cytosol)
   Genes: 645462.11.peg.1703 or 645462.11.peg.60

7. thiazole phosphate synthesis
   ATP + L-cysteine + 1-deoxy-D-xylulose 5-phosphate + L-tyrosine => H+ + H2O + CO2 + AMP + Diphosphate + L-alanine + 4-Hydroxy-benzyl alcohol + 4-Methyl-5-(2-phosphoethyl)-thiazole  (cytosol)
   Genes: 645462.11.peg.1724 and 645462.11.peg.1725 and (645462.11.peg.1201 or 645462.11.peg.2985 or 645462.11.peg.744 or 645462.11.peg.3708) and 645462.11.peg.1726 and 645462.11.peg.1723

8. Thiamin pyrophosphokinase (EC 2.7.6.2)
   ATP + Thiamin => H+ + AMP + Thiamine diphosphate  (cytosol)
   Genes: 645462.11.peg.2568

9. thiamine kinase, EC 2.7.1.89
   ATP + Thiamin => H+ + ADP + Thiamin monophosphate  (cytosol)

10. thiaminase, EC 3.5.99.2
   H2O + Thiamin => H+ + 4-Amino-5-hydroxymethyl-2-methylpyrimidine + 4-Methyl-5-(2-hydroxyethyl)-thiazole  (cytosol)

11. hydroxyethylthiazole kinase, EC 2.7.1.50
   ATP + 4-Methyl-5-(2-hydroxyethyl)-thiazole => H+ + ADP + 4-Methyl-5-(2-phosphoethyl)-thiazole  (cytosol)
   Genes: 645462.11.peg.1613

Genes: 645462.11.peg.61, 645462.11.peg.1703, 645462.11.peg.60, 645462.11.peg.1613, 645462.11.peg.1597, 645462.11.peg.1724, 645462.11.peg.1725, 645462.11.peg.1201, 645462.11.peg.2985, 645462.11.peg.744, 645462.11.peg.3708, 645462.11.peg.1726, 645462.11.peg.1723, 645462.11.peg.2568, 645462.11.peg.1614, 645462.11.peg.1727

Subsystem: Thiamine metabolism